Degradation of aromatic compounds - Chlamydia trachomatis L2/25667R
KEGG pathway ctrr01220
Organism: Chlamydia trachomatis L2/25667R (Prokaryotes > Bacteria > Chlamydiota > Chlamydia)
Projected from a reference pathway through KEGG orthologs, so not all of it need apply to this organism.
Only part of this genome's gene assignments is listed here.
Class: Pathway map

Reactions
- Phenol => 4-Hydroxybenzoate. 4-Hydroxybenzoate <=> Phenol + CO2 (R01238, EC 4.1.1.61). Catalysed by flavin prenyltransferase: L225667R_00224.
